Carbapenem biosynthesis - Pseudonocardia sp. HH130630-07
KEGG pathway phh00332
Organism: Pseudonocardia sp. HH130630-07 (Prokaryotes > Bacteria > Actinomycetota > Pseudonocardia)
Genes are placed on KEGG's reference pathway by orthology. The organism may not use every step.
Only part of this genome's gene assignments is listed here.
Class: Metabolism > Biosynthesis of other secondary metabolites

[Reactions]
  L-Glutamate => L-Glutamyl 5-phosphate. ATP + L-Glutamate <=> ADP + L-Glutamyl 5-phosphate (R00239, EC 2.7.2.11). Catalysed by glutamate 5-kinase: AFB00_03095.
  L-Glutamyl 5-phosphate => L-Glutamate 5-semialdehyde. L-Glutamate 5-semialdehyde + Orthophosphate + NADP+ <=> L-Glutamyl 5-phosphate + NADPH + H+ (R03313, EC 1.2.1.41). Catalysed by glutamate-5-semialdehyde dehydrogenase: AFB00_05825.
